# Cardiolipin Biosynthesis CL(i-12:0/18:2(9Z,11Z)/i-15:0/i-17:0) (SMP0049295, PW050203)

Organism: Homo sapiens
Category: Disease

## Summary
Cardiolipin (CL) is an important component of the inner mitochondrial membrane where it constitutes about 20% of the total lipid composition. It is essential for the optimal function of numerous enzymes that are involved in mitochondrial energy metabolism. (Wikipedia) Cardiolipin biosynthesis occurs mainly in the mitochondria, but there also exists an alternative synthesis route for CDP-diacylglycerol that takes place in the endoplasmic reticulum. This second route may supplement this pathway. All membrane-localized enzymes are coloured dark green in the image. First, dihydroxyacetone phosphate (or glycerone phosphate) from glycolysis is used by the cytosolic enzyme glycerol-3-phosphate dehydrogenase [NAD(+)] to synthesize sn-glycerol 3-phosphate. Second, the mitochondrial outer membrane enzyme glycerol-3-phosphate acyltransferase esterifies an acyl-group to the sn-1 position of sn-glycerol 3-phosphate to form 1-acyl-sn-glycerol 3-phosphate (lysophosphatidic acid or LPA). Third, the enzyme 1-acyl-sn-glycerol-3-phosphate acyltransferase converts LPA into phosphatidic acid (PA or 1,2-diacyl-sn-glycerol 3-phosphate) by esterifying an acyl-group to the sn-2 position of the glycerol backbone. PA is then transferred to the inner mitochondrial membrane to continue cardiolipin synthesis. Fourth, magnesium-dependent phosphatidate cytidylyltransferase catalyzes the conversion of PA into CDP-diacylglycerol. Fifth, CDP-diacylglycerol--glycerol-3-phosphate 3-phosphatidyltransferase synthesizes phosphatidylglycerophosphate (PGP). Sixth, phosphatidylglycerophosphatase and protein-tyrosine phosphatase dephosphorylates PGP to form phosphatidylglycerol (PG). Last, cardiolipin synthase catalyzes the synthesis of cardiolipin by transferring a phosphatidyl group from a second CDP-diacylglycerol to PG. It requires a divalent metal cation cofactor. Newly synthesized cardiolipins undergo remodeling, a process carried out by the enzyme tafazzin. A mutated tafazzin gene disrupts this post-synthetic remodeling and causes Barth syndrome (BTHS), an X-linked human disease (PMID: 16973164). BTHS patients seem to lack acyl specificity and consequently, many potential cardiolipin species can exist (PMID: 16226238).

## Reactions and transport
1. NADH + Dihydroxyacetone phosphate + Hydrogen Ion => NAD + Glycerol 3-phosphate; catalysed by Glycerol-3-phosphate dehydrogenase [NAD(+)], cytoplasmic (GPD1)
2. Isododecanoyl-CoA + Glycerol 3-phosphate => Coenzyme A + LPA(i-12:0/0:0); catalysed by Glycerol-3-phosphate acyltransferase 1, mitochondrial (GPAM)
3. LPA(i-12:0/0:0) + (9Z,11Z)-Octadecadienoyl-CoA => Coenzyme A + PA(i-12:0/18:2(9Z,11Z)); catalysed by 1-acyl-sn-glycerol-3-phosphate acyltransferase epsilon (AGPAT5)
4. Cytidine triphosphate + PA(i-12:0/18:2(9Z,11Z)) => CDP-DG(i-12:0/18:2(9Z,11Z)) + Pyrophosphate; catalysed by Phosphatidate cytidylyltransferase 2 (CDS2); EC 2.7.7.41
5. CDP-DG(i-12:0/18:2(9Z,11Z)) + Glycerol 3-phosphate => Cytidine monophosphate + PGP(i-12:0/18:2(9Z,11Z)); catalysed by CDP-diacylglycerol--glycerol-3-phosphate 3-phosphatidyltransferase, mitochondrial (PGS1); EC 2.7.8.5
6. PGP(i-12:0/18:2(9Z,11Z)) + Water => PG(i-12:0/18:2(9Z,11Z)) + Phosphate; catalysed by Phosphatidylglycerophosphatase and protein-tyrosine phosphatase 1 (PTPMT1)
7. CDP-DG(i-15:0/i-17:0) + PG(i-12:0/18:2(9Z,11Z)) => Cytidine monophosphate + CL(i-12:0/18:2(9Z,11Z)/i-15:0/i-17:0); catalysed by Cardiolipin synthase (CRLS1)

## Linked pathways
Glycolysis via Dihydroxyacetone phosphate

## Proteins
Phosphatidate cytidylyltransferase 2 (CDS2, O95674); Cardiolipin synthase (CRLS1, Q9UJA2); CDP-diacylglycerol--glycerol-3-phosphate 3-phosphatidyltransferase, mitochondrial (PGS1, Q32NB8); Glycerol-3-phosphate acyltransferase 1, mitochondrial (GPAM, Q9HCL2); Glycerol-3-phosphate dehydrogenase [NAD(+)], cytoplasmic (GPD1, P21695); Phosphatidylglycerophosphatase and protein-tyrosine phosphatase 1 (PTPMT1, Q8WUK0); 1-acyl-sn-glycerol-3-phosphate acyltransferase epsilon (AGPAT5, Q9NUQ2)

## Metabolites
(9Z,11Z)-Octadecadienoyl-CoA; CDP-DG(i-12:0/18:2(9Z,11Z)); CDP-DG(i-15:0/i-17:0); CL(i-12:0/18:2(9Z,11Z)/i-15:0/i-17:0); Coenzyme A; Cytidine monophosphate; Cytidine triphosphate; Dihydroxyacetone phosphate; Glycerol 3-phosphate; Hydrogen Ion; Isododecanoyl-CoA; LPA(i-12:0/0:0); NAD; NADH; PA(i-12:0/18:2(9Z,11Z)); PG(i-12:0/18:2(9Z,11Z)); PGP(i-12:0/18:2(9Z,11Z)); Phosphate; Pyrophosphate; Water

## References
PMID 16678169, PMID 21173190, PMID 22409430, PMID 18238778, PMID 16460752, PMID 24549054, PMID 7772607, PMID 14702039, PMID 17974005